# Isoleucine Biosynthesis (SMP0399823, PW410863)

Organism: Pseudomonas monteilii QM
Category: Metabolite Pathway / Metabolic
Propagated by homology from SMP0000838

## Description
Isoleucine biosynthesis begins with L-threonine from the threonine biosynthesis pathway. L-threonine interacts with threonine dehydratase biosynthetic releasing water, a hydrogen ion and (2Z)-2-aminobut-2-enoate. The latter is isomerized into a 2-iminobutanoate which interacts with water and a hydrogen ion spontaneously, resulting in the release of ammonium and 2-ketobutyric acid. 2-ketobutyric acid reacts with pyruvic acid and hydrogen ions through an acetohydroxybutanoate synthase / acetolactate synthase 2 resulting in carbon dioxide and (S)-2-Aceto-2-hydroxybutanoic acid. (S)-2-Aceto-2-hydroxybutanoic acid is reduced by an NADPH driven acetohydroxy acid isomeroreductase releasing NADP and acetohydroxy acid isomeroreductase. The latter compound is dehydrated by a dihydroxy acid dehydratase resulting in  3-methyl-2-oxovaleric acid. This compound reacts in a reversible reaction with L-glutamic acid through a Branched-chain-amino-acid aminotransferase resulting in oxoglutaric acid and L-isoleucine. L-isoleucine can also be transported into  the cytoplasm through two different methods:  a branched chain amino acid ABC transporter or a branched chain amino acid transporter BrnQy.